One subsystem of CA (cumbof/muODE), a genome-scale metabolic model of an organism or community that the file does not name: 5 reactions and 2 genes.

- H2O + NAD + IMP ⇌ H+ + NADH + XMP in the cytosol. IMP:NAD+ oxidoreductase (EC 1.1.1.205), encoded by AAVN02000001_1_114.
- ATP + NH3 + XMP → PPi + 3 H+ + AMP + GMP in the cytosol. Xanthosine-5'-phosphate:ammonia ligase (AMP-forming) (EC 6.3.5.2), encoded by AAVN02000002_1_213.
- H2O + ATP + L-Glutamine + XMP → PPi + 3 H+ + L-Glutamate + AMP + GMP in the cytosol. Xanthosine-5'-phosphate:L-glutamine amido-ligase (AMP-forming) (EC 6.3.5.2), encoded by AAVN02000002_1_213.
- H2O + NAD + 6-Thioinosine 5'-monophosphate ⇌ H+ + NADH + 6-Thioxanthine 5'-monophosphate in the cytosol. 6-thioinosine 5'-monophosphate:NAD+ oxidoreductase (EC 1.1.1.205), encoded by AAVN02000001_1_114.
- H2O + ATP + L-Glutamine + 6-Thioxanthine 5'-monophosphate → PPi + 3 H+ + L-Glutamate + AMP + 6-Thioguanosine monophosphate in the cytosol. 6-thioxanthine 5'-monophosphate:L-glutamine amido-ligase (AMP-forming) (EC 6.3.5.2), encoded by AAVN02000002_1_213.

Genes: AAVN02000001_1_114, AAVN02000002_1_213

Subsystem: guanosine ribonucleotides de novo biosynthesis